One subsystem of zeta_proteobacterium_SCGC_AB-604-B04_SEED_model (sandialabs/RetSynth), a genome-scale metabolic model of an organism or community that the file does not name: 5 reactions and 2 genes.
The model file names no subsystems; reactions are grouped by the subsystem or pathway that their identifiers have in BiGG, VMH, KEGG or MetaCyc, so a group may be only a fragment of its pathway.

1. 5-methyltetrahydrofolate:NADP+ oxidoreductase, EC 1.7.99.5
   NADP + 5-Methyltetrahydrofolate ⇌ H+ + 5-10-Methylenetetrahydrofolate + NADPH  (cytosol_0)
   Genes: kb|g.29782.CDS.783

2. 5-methyltetrahydrofolate:NAD+ oxidoreductase, EC 1.5.1.20
   5-Methyltetrahydrofolate + NAD ⇌ H+ + NADH + 5-10-Methylenetetrahydrofolate  (cytosol_0)
   Genes: kb|g.29782.CDS.783

3. 5,6,7,8-Tetrahydrofolate:NADP+ oxidoreductase, EC 1.5.1.3
   NADP + Tetrahydrofolate ⇌ H+ + Dihydrofolate + NADPH  (cytosol_0)
   Genes: kb|g.29782.CDS.450

4. Dihydrofolate:NADP+ oxidoreductase, EC 1.5.1.3
   NADP + Dihydrofolate ⇌ H+ + Folate + NADPH  (cytosol_0)
   Genes: kb|g.29782.CDS.450

5. 10-formyltetrahydrofolate:NADP+ oxidoreductase, EC 1.5.1.6
   H+ + Tetrahydrofolate + CO2 + NADPH → 10-Formyltetrahydrofolate + NADP + H2O  (cytosol_0)
   Genes: unknown gene

Genes: kb|g.29782.CDS.783, kb|g.29782.CDS.450

Subsystem: One carbon pool by folate